Butanoate metabolism in Staphylococcus aureus M1565
Subsystem of AGORA2 Staphylococcus aureus M1565, a genome-scale metabolic model of Staphylococcus aureus M1565, version 2.01. It holds 5 reactions and 5 genes.

- (S)-2-Acetolactate + H+ => (R)-Acetoin + CO2 in the cytosol. acetolactate decarboxylase (EC 4.1.1.5), encoded by UEQ_RS06510 or UEQ_RS08425. MetaNetX MNXR79588.
- (R)-Acetoin + CoA + NAD+ <=> Acetaldehyde + Acetyl-CoA + H+ + NADH in the cytosol. acetoin dehydrogenase complex (EC 2.3.1.190), no gene assigned. MetaNetX MNXR9077.
- R R 2 3 Butanediol + NAD+ <=> (R)-Acetoin + H+ + NADH in the cytosol. R R butanediol dehydrogenase (EC 1.1.1.4), encoded by UEQ_RS09530. MetaNetX MNXR79587.
- crotonoyl-CoA(4-) + H+ + NADH <=> Butanoyl-CoA + NAD+ in the cytosol. acyl-CoA dehydrogenase (butanoyl-CoA) (EC 1.3.8.1), encoded by UEQ_RS06880 or UEQ_RS09770. MetaNetX MNXR410.
- H+ + trans-Hex-2-enoyl-CoA + NADH <=> Hexanoyl-CoA (n-C6:0CoA) + NAD+ in the cytosol. acyl-CoA dehydrogenase (hexanoyl-CoA) (EC 1.3.8.1), encoded by UEQ_RS06880 or UEQ_RS09770. MetaNetX MNXR413.